Transport, periplasmatic in Escherichia coli KTE5 (part 4 of 5)
Subsystem of AGORA2 Escherichia coli KTE5, a genome-scale metabolic model of Escherichia coli KTE5, version 2.01. It holds 1136 reactions.

679. Ketoprofen (2-(3-Benzoylphenyl)Propionic Acid) diffusion extracellular to periplasm
   Ketoprofen (2-(3-Benzoylphenyl)Propionic Acid) [extracellular space] ⇌ Ketoprofen (2-(3-Benzoylphenyl)Propionic Acid) [periplasm]

680. potassium diffusion extracellular to periplasm
   potassium [extracellular space] ⇌ potassium [periplasm]

681. potassium transport via uniport reversible (facilitated diffusion), periplasmatic
   potassium [periplasm] ⇌ potassium [cytosol]

682. potassium proton antiporter irreversible, periplasmatic
   H+ [periplasm] + potassium [cytosol] → H+ [cytosol] + potassium [periplasm]

683. Lactulose diffusion extracellular to periplasm
   Lactulose [extracellular space] ⇌ Lactulose [periplasm]

684. Lactulose transport via proton symport, periplasmatic
   H+ [periplasm] + Lactulose [periplasm] ⇌ H+ [cytosol] + Lactulose [cytosol]

685. D-lactate diffusion extracellular to periplasm
   D-lactate [extracellular space] ⇌ D-lactate [periplasm]

686. D-Lactate Transport via Proton Symport, periplasmatic
   H+ [periplasm] + D-lactate [periplasm] ⇌ H+ [cytosol] + D-lactate [cytosol]

687. L-lactate diffusion extracellular to periplasm
   L-lactate [extracellular space] ⇌ L-lactate [periplasm]

688. L-Lactate Reversible Transport via Proton Symport, periplasmatic
   H+ [periplasm] + L-lactate [periplasm] ⇌ H+ [cytosol] + L-lactate [cytosol]

689. Lactose diffusion extracellular to periplasm
   Lactose [extracellular space] ⇌ Lactose [periplasm]

690. lactose transport via ABC system (import), periplasmatic
   ATP [cytosol] + H2O [cytosol] + Lactose [periplasm] → ADP [cytosol] + H+ [cytosol] + Lactose [cytosol] + phosphate [cytosol]

691. Lactose transport via proton symport, periplasmatic
   H+ [periplasm] + Lactose [periplasm] ⇌ H+ [cytosol] + Lactose [cytosol]

692. L-cysteate(1-) diffusion extracellular to periplasm
   L-cysteate(1-) [extracellular space] ⇌ L-cysteate(1-) [periplasm]

693. L-cysteate transport via ABC system, periplasmatic
   L-cysteate(1-) [periplasm] + ATP [cytosol] + H2O [cytosol] → L-cysteate(1-) [cytosol] + ADP [cytosol] + H+ [cytosol] + phosphate [cytosol]

694. L-leucine diffusion extracellular to periplasm
   L-leucine [extracellular space] ⇌ L-leucine [periplasm]

695. L-leucine transport via ABC system, periplasmatic
   ATP [cytosol] + H2O [cytosol] + L-leucine [periplasm] → ADP [cytosol] + H+ [cytosol] + L-leucine [cytosol] + phosphate [cytosol]

696. L-leucine reversible transport via proton symport, periplasmatic
   H+ [periplasm] + L-leucine [periplasm] ⇌ H+ [cytosol] + L-leucine [cytosol]

697. beta-glucuronidase reaction product export Losartan-E3174/ losartan-M6, periplasmatic
   Losartan-E3174/ losartan-M6 [cytosol] → Losartan-E3174/ losartan-M6 [periplasm]

698. Losartan-E3174/ losartan-M6 diffusion extracellular to periplasm
   Losartan-E3174/ losartan-M6 [extracellular space] ⇌ Losartan-E3174/ losartan-M6 [periplasm]

699. Losartan-N1-glucuronide diffusion extracellular to periplasm
   Losartan-N1-glucuronide [extracellular space] ⇌ Losartan-N1-glucuronide [periplasm]

700. Glucuronate transport in via proton symport Losartan-N1-glucuronide, periplasmatic
   H+ [periplasm] + Losartan-N1-glucuronide [periplasm] → H+ [cytosol] + Losartan-N1-glucuronide [cytosol]

701. Losartan-M4 (glucuronide derivative) diffusion extracellular to periplasm
   Losartan-M4 (glucuronide derivative) [extracellular space] ⇌ Losartan-M4 (glucuronide derivative) [periplasm]

702. Glucuronate transport in via proton symport Losartan-M4 (glucuronide derivative), periplasmatic
   H+ [periplasm] + Losartan-M4 (glucuronide derivative) [periplasm] → H+ [cytosol] + Losartan-M4 (glucuronide derivative) [cytosol]

703. Losartan-N2-glucuronide / Losartan-M7 diffusion extracellular to periplasm
   Losartan-N2-glucuronide / Losartan-M7 [extracellular space] ⇌ Losartan-N2-glucuronide / Losartan-M7 [periplasm]

704. Glucuronate transport in via proton symport Losartan-N2-glucuronide / Losartan-M7, periplasmatic
   H+ [periplasm] + Losartan-N2-glucuronide / Losartan-M7 [periplasm] → H+ [cytosol] + Losartan-N2-glucuronide / Losartan-M7 [cytosol]

705. beta-glucuronidase reaction product export Losartan, periplasmatic
   Losartan [cytosol] → Losartan [periplasm]

706. Losartan diffusion extracellular to periplasm
   Losartan [extracellular space] ⇌ Losartan [periplasm]

707. Glycodeoxycholic Acid diffusion extracellular to periplasm
   Glycodeoxycholic Acid [extracellular space] ⇌ Glycodeoxycholic Acid [periplasm]

708. Maltohexaose diffusion extracellular to periplasm
   Maltohexaose [extracellular space] ⇌ Maltohexaose [periplasm]

709. maltohexaose transport via ABC system, periplasmatic
   ATP [cytosol] + H2O [cytosol] + Maltohexaose [periplasm] → ADP [cytosol] + H+ [cytosol] + Maltohexaose [cytosol] + phosphate [cytosol]

710. maltotriose diffusion extracellular to periplasm
   maltotriose [extracellular space] ⇌ maltotriose [periplasm]

711. Maltotriose transport via ABC system, periplasmatic, EC 3.6.3
   ATP [cytosol] + H2O [cytosol] + maltotriose [periplasm] → ADP [cytosol] + H+ [cytosol] + maltotriose [cytosol] + phosphate [cytosol]

712. Maltose diffusion extracellular to periplasm
   Maltose [extracellular space] ⇌ Maltose [periplasm]

713. maltose transport via ABC system, periplasmatic, EC 3.6.3.19
   ATP [cytosol] + H2O [cytosol] + Maltose [periplasm] → ADP [cytosol] + H+ [cytosol] + Maltose [cytosol] + phosphate [cytosol]

714. maltose transport via PEP:Pyr PTS, periplasmatic
   Maltose [periplasm] + Phosphoenolpyruvate [cytosol] → Maltose 6-phosphate [cytosol] + Pyruvate [cytosol]

715. (S)-malate(2-) diffusion extracellular to periplasm
   L-malate [extracellular space] ⇌ L-malate [periplasm]

716. Malate transport via proton symport (2 H), periplasmatic
   2 H+ [periplasm] + L-malate [periplasm] → 2 H+ [cytosol] + L-malate [cytosol]

717. L-malate reversible transport via proton symport, periplasmatic
   H+ [periplasm] + L-malate [periplasm] ⇌ H+ [cytosol] + L-malate [cytosol]

718. D-Mannose 6-phosphate diffusion extracellular to periplasm
   D-Mannose 6-phosphate [extracellular space] ⇌ D-Mannose 6-phosphate [periplasm]

719. Mannose-6-phosphate transport via phosphate antiport, periplasmatic
   D-Mannose 6-phosphate [periplasm] + 2 phosphate [cytosol] → D-Mannose 6-phosphate [cytosol] + 2 phosphate [periplasm]

720. mannotriose (beta-1,4) diffusion extracellular to periplasm
   mannotriose (beta-1,4) [extracellular space] ⇌ mannotriose (beta-1,4) [periplasm]

721. mannotriose transport via ABC transporter, periplasmatic
   ATP [cytosol] + H2O [cytosol] + mannotriose (beta-1,4) [periplasm] → ADP [cytosol] + H+ [cytosol] + mannotriose (beta-1,4) [cytosol] + phosphate [cytosol]

722. D-Mannose diffusion extracellular to periplasm
   D-Mannose [extracellular space] ⇌ D-Mannose [periplasm]

723. mannose transport via ABC transporter, periplasmatic
   ATP [cytosol] + H2O [cytosol] + D-Mannose [periplasm] → ADP [cytosol] + H+ [cytosol] + D-Mannose [cytosol] + phosphate [cytosol]

724. D-mannose transport via PEP:Pyr PTS, periplasmatic
   D-Mannose [periplasm] + Phosphoenolpyruvate [cytosol] → D-Mannose 6-phosphate [cytosol] + Pyruvate [cytosol]

725. Midazolam-Glucuronide diffusion extracellular to periplasm
   Midazolam-Glucuronide [extracellular space] ⇌ Midazolam-Glucuronide [periplasm]

726. Glucuronate transport in via proton symport Midazolam-glucuronide, periplasmatic
   H+ [periplasm] + Midazolam-Glucuronide [periplasm] → H+ [cytosol] + Midazolam-Glucuronide [cytosol]

727. Midazolam Glucuronide diffusion extracellular to periplasm
   Midazolam Glucuronide [extracellular space] ⇌ Midazolam Glucuronide [periplasm]

728. Glucuronate transport in via proton symport Midazolam Glucuronide, periplasmatic
   H+ [periplasm] + Midazolam Glucuronide [periplasm] → H+ [cytosol] + Midazolam Glucuronide [cytosol]

729. beta-glucuronidase reaction product export Midazolam, periplasmatic
   Midazolam [cytosol] → Midazolam [periplasm]

730. Midazolam diffusion extracellular to periplasm
   Midazolam [extracellular space] ⇌ Midazolam [periplasm]

731. methanol diffusion extracellular to periplasm
   methanol [extracellular space] ⇌ methanol [periplasm]

732. Methanol Diffusion, periplasmatic
   methanol [periplasm] ⇌ methanol [cytosol]

733. L-methionyl-L-alanine diffusion extracellular to periplasm
   L-methionyl-L-alanine [extracellular space] ⇌ L-methionyl-L-alanine [periplasm]

734. L-methionyl-L-alanine transport via ABC system, periplasmatic
   ATP [cytosol] + H2O [cytosol] + L-methionyl-L-alanine [periplasm] → ADP [cytosol] + H+ [cytosol] + L-methionyl-L-alanine [cytosol] + phosphate [cytosol]

735. L-methionine-R-sulfoxide diffusion extracellular to periplasm
   L-methionine-R-sulfoxide [extracellular space] ⇌ L-methionine-R-sulfoxide [periplasm]

736. L-methionine R-oxide transport via ABC system, periplasmatic
   ATP [cytosol] + H2O [cytosol] + L-methionine-R-sulfoxide [periplasm] → ADP [cytosol] + H+ [cytosol] + L-methionine-R-sulfoxide [cytosol] + phosphate [cytosol]

737. L-Methionine Sulfoxide diffusion extracellular to periplasm
   L-Methionine Sulfoxide [extracellular space] ⇌ L-Methionine Sulfoxide [periplasm]

738. L-methionine S-oxide transport via ABC system, periplasmatic
   ATP [cytosol] + H2O [cytosol] + L-Methionine Sulfoxide [periplasm] → ADP [cytosol] + H+ [cytosol] + L-Methionine Sulfoxide [cytosol] + phosphate [cytosol]

739. D-Methionine diffusion extracellular to periplasm
   D-Methionine [extracellular space] ⇌ D-Methionine [periplasm]

740. D-methionine transport via ABC system, periplasmatic
   ATP [cytosol] + H2O [cytosol] + D-Methionine [periplasm] → ADP [cytosol] + H+ [cytosol] + D-Methionine [cytosol] + phosphate [cytosol]

741. L-methionine diffusion extracellular to periplasm
   L-methionine [extracellular space] ⇌ L-methionine [periplasm]

742. magnesium diffusion extracellular to periplasm
   magnesium [extracellular space] ⇌ magnesium [periplasm]

743. magnesium transport via ABC system, periplasmatic
   ATP [cytosol] + H2O [cytosol] + magnesium [periplasm] → ADP [cytosol] + H+ [cytosol] + magnesium [cytosol] + phosphate [cytosol]

744. magnesium transport in/out via permease (no H+), periplasmatic
   magnesium [cytosol] ⇌ magnesium [periplasm]

745. Misonidazole Glucuronide diffusion extracellular to periplasm
   Misonidazole Glucuronide [extracellular space] ⇌ Misonidazole Glucuronide [periplasm]

746. Glucuronate transport in via proton symport Misonidazole Glucuronide, periplasmatic
   H+ [periplasm] + Misonidazole Glucuronide [periplasm] → H+ [cytosol] + Misonidazole Glucuronide [cytosol]

747. beta-glucuronidase reaction product export Misonidazole, periplasmatic
   Misonidazole [cytosol] → Misonidazole [periplasm]

748. Misonidazole diffusion extracellular to periplasm
   Misonidazole [extracellular space] ⇌ Misonidazole [periplasm]

749. Menaquinone Secretion/ Uptake (Menaquinone 8), periplasmatic
   Menaquinone 8 [cytosol] ⇌ Menaquinone 8 [periplasm]

750. Menaquinone 8 diffusion extracellular to periplasm
   Menaquinone 8 [extracellular space] ⇌ Menaquinone 8 [periplasm]

751. Mn2+ diffusion extracellular to periplasm
   Mn2+ [extracellular space] ⇌ Mn2+ [periplasm]

752. manganese transport via ABC system, periplasmatic
   ATP [cytosol] + H2O [cytosol] + Mn2+ [periplasm] → ADP [cytosol] + H+ [cytosol] + Mn2+ [cytosol] + phosphate [cytosol]

753. manganese transport in via proton symport, periplasmatic
   H+ [periplasm] + Mn2+ [periplasm] → H+ [cytosol] + Mn2+ [cytosol]

754. D-Mannitol diffusion extracellular to periplasm
   D-Mannitol [extracellular space] ⇌ D-Mannitol [periplasm]

755. mannitol transport via PEP:Pyr PTS, periplasmatic
   D-Mannitol [periplasm] + Phosphoenolpyruvate [cytosol] → D-Mannitol 1-phosphate [cytosol] + Pyruvate [cytosol]

756. 3-(n-Morpholino)Propanesulfonic Acid diffusion extracellular to periplasm
   3-(n-Morpholino)Propanesulfonic Acid [extracellular space] ⇌ 3-(n-Morpholino)Propanesulfonic Acid [periplasm]

757. MOPS transport via ABC system, periplasmatic
   ATP [cytosol] + H2O [cytosol] + 3-(n-Morpholino)Propanesulfonic Acid [periplasm] → ADP [cytosol] + H+ [cytosol] + 3-(n-Morpholino)Propanesulfonic Acid [cytosol] + phosphate [cytosol]

758. Menaquinone 7 secretion, periplasmatic
   Menaquinone 7 [cytosol] → Menaquinone 7 [periplasm]

759. Menaquinone 7 diffusion extracellular to periplasm
   Menaquinone 7 [extracellular space] ⇌ Menaquinone 7 [periplasm]

760. Morphine 3-Glucuronide diffusion extracellular to periplasm
   Morphine 3-Glucuronide [extracellular space] ⇌ Morphine 3-Glucuronide [periplasm]

761. Glucuronate transport in via proton symport Morphine 3-Glucuronide, periplasmatic
   H+ [periplasm] + Morphine 3-Glucuronide [periplasm] → H+ [cytosol] + Morphine 3-Glucuronide [cytosol]

762. Morphine 6-Glucuronide diffusion extracellular to periplasm
   Morphine 6-Glucuronide [extracellular space] ⇌ Morphine 6-Glucuronide [periplasm]

763. Glucuronate transport in via proton symport Morphine 6-Glucuronide, periplasmatic
   H+ [periplasm] + Morphine 6-Glucuronide [periplasm] → H+ [cytosol] + Morphine 6-Glucuronide [cytosol]

764. beta-glucuronidase reaction product export Morphine, periplasmatic
   Morphine [cytosol] → Morphine [periplasm]

765. Morphine diffusion extracellular to periplasm
   Morphine [extracellular space] ⇌ Morphine [periplasm]

766. methanesulfonate diffusion extracellular to periplasm
   methanesulfonate [extracellular space] ⇌ methanesulfonate [periplasm]

767. methanesulfonate transport via ABC system (periplasm), periplasmatic
   ATP [cytosol] + H2O [cytosol] + methanesulfonate [periplasm] → ADP [cytosol] + H+ [cytosol] + methanesulfonate [cytosol] + phosphate [cytosol]

768. Transport of Thf, Extracellular , periplasmatic
   5-Methyltetrahydrofolate [cytosol] → 5-Methyltetrahydrofolate [periplasm]

769. Metronidazole Beta-D-Glucuronide diffusion extracellular to periplasm
   Metronidazole Beta-D-Glucuronide [extracellular space] ⇌ Metronidazole Beta-D-Glucuronide [periplasm]

770. Glucuronate transport in via proton symport Metronidazole Beta-D-Glucuronide, periplasmatic
   H+ [periplasm] + Metronidazole Beta-D-Glucuronide [periplasm] → H+ [cytosol] + Metronidazole Beta-D-Glucuronide [cytosol]

771. beta-glucuronidase reaction product export Metronidazole, periplasmatic
   Metronidazole [cytosol] → Metronidazole [periplasm]

772. Metronidazole diffusion extracellular to periplasm
   Metronidazole [extracellular space] ⇌ Metronidazole [periplasm]

773. Sodium diffusion extracellular to periplasm
   Sodium [extracellular space] ⇌ Sodium [periplasm]

774. Nicotinic acid transport by proton symport reversible, periplasmatic
   H+ [cytosol] + Nicotinate [cytosol] ⇌ H+ [periplasm] + Nicotinate [periplasm]

775. Nicotinate diffusion extracellular to periplasm
   Nicotinate [extracellular space] ⇌ Nicotinate [periplasm]

776. Sodium Proton Antiporter (H:Na Is 1:1), periplasmatic
   H+ [periplasm] + Sodium [cytosol] ⇌ H+ [cytosol] + Sodium [periplasm]

777. Nicotinamide transport by proton symport reversible, periplasmatic
   H+ [cytosol] + Nicotinamide [cytosol] ⇌ H+ [periplasm] + Nicotinamide [periplasm]

778. Nicotinamide diffusion extracellular to periplasm
   Nicotinamide [extracellular space] ⇌ Nicotinamide [periplasm]

779. Transport of Ammonium ion, periplasmatic
   Ammonium [periplasm] ⇌ Ammonium [cytosol]

780. Ammonium diffusion extracellular to periplasm
   Ammonium [extracellular space] ⇌ Ammonium [periplasm]

781. NMN diffusion extracellular to periplasm
   NMN [extracellular space] ⇌ NMN [periplasm]

782. NMN permease, periplasmatic
   NMN [periplasm] → NMN [cytosol]

783. Nitrite diffusion extracellular to periplasm
   Nitrite [extracellular space] ⇌ Nitrite [periplasm]

784. nitrite transport in via proton symport, irreversible, periplasmatic
   H+ [periplasm] + Nitrite [periplasm] → H+ [cytosol] + Nitrite [cytosol]

785. nitrate transport in via nitrite antiport, periplasmatic
   Nitrite [cytosol] + Nitrate [periplasm] → Nitrite [periplasm] + Nitrate [cytosol]

786. Nitrate diffusion extracellular to periplasm
   Nitrate [extracellular space] ⇌ Nitrate [periplasm]

787. nitrate transport via ABC system, periplasmatic, EC 3.6.3.26
   ATP [cytosol] + H2O [cytosol] + Nitrate [periplasm] → ADP [cytosol] + H+ [cytosol] + Nitrate [cytosol] + phosphate [cytosol]

788. nitrate transport in via proton symport, periplasmatic
   H+ [periplasm] + Nitrate [periplasm] → H+ [cytosol] + Nitrate [cytosol]

789. Nisoldipine (M5) Glucuronide diffusion extracellular to periplasm
   Nisoldipine (M5) Glucuronide [extracellular space] ⇌ Nisoldipine (M5) Glucuronide [periplasm]

790. Glucuronate transport in via proton symport Nisoldipine (M5) Glucuronide, periplasmatic
   H+ [periplasm] + Nisoldipine (M5) Glucuronide [periplasm] → H+ [cytosol] + Nisoldipine (M5) Glucuronide [cytosol]

791. beta-glucuronidase reaction product export Nisoldipine (M5), periplasmatic
   Nisoldipine (M5) [cytosol] → Nisoldipine (M5) [periplasm]

792. Nisoldipine (M5) diffusion extracellular to periplasm
   Nisoldipine (M5) [extracellular space] ⇌ Nisoldipine (M5) [periplasm]

793. Norverapamil Glucuronide diffusion extracellular to periplasm
   Norverapamil Glucuronide [extracellular space] ⇌ Norverapamil Glucuronide [periplasm]

794. Glucuronate transport in via proton symport Norverapamil Glucuronide, periplasmatic
   H+ [periplasm] + Norverapamil Glucuronide [periplasm] → H+ [cytosol] + Norverapamil Glucuronide [cytosol]

795. Norverapamil diffusion extracellular to periplasm
   Norverapamil [extracellular space] ⇌ Norverapamil [periplasm]

796. N-Hydroxylated Phenacetin Glucuronide diffusion extracellular to periplasm
   N-Hydroxylated Phenacetin Glucuronide [extracellular space] ⇌ N-Hydroxylated Phenacetin Glucuronide [periplasm]

797. Glucuronate transport in via proton symport N-Hydroxylated Phenacetin Glucuronide, periplasmatic
   N-Hydroxylated Phenacetin Glucuronide [periplasm] + H+ [periplasm] → N-Hydroxylated Phenacetin Glucuronide [cytosol] + H+ [cytosol]

798. beta-glucuronidase reaction product export N-Hydroxylated Phenacetin, periplasmatic
   N-Hydroxylated Phenacetin [cytosol] → N-Hydroxylated Phenacetin [periplasm]

799. N-Hydroxylated Phenacetin diffusion extracellular to periplasm
   N-Hydroxylated Phenacetin [extracellular space] ⇌ N-Hydroxylated Phenacetin [periplasm]

800. O2 transport in via diffusion, periplasmatic
   O2 [periplasm] → O2 [cytosol]

801. O2 diffusion extracellular to periplasm
   O2 [extracellular space] ⇌ O2 [periplasm]

802. octadecanoate (n-C18:0) diffusion extracellular to periplasm
   octadecanoate (n-C18:0) [extracellular space] ⇌ octadecanoate (n-C18:0) [periplasm]

803. Octadecanoate transport via proton symport, periplasmatic
   H+ [periplasm] + octadecanoate (n-C18:0) [periplasm] → H+ [cytosol] + octadecanoate (n-C18:0) [cytosol]

804. O-Desmethylepigalantamine Glucuronide diffusion extracellular to periplasm
   O-Desmethylepigalantamine Glucuronide [extracellular space] ⇌ O-Desmethylepigalantamine Glucuronide [periplasm]

805. Glucuronate transport in via proton symport O-Desmethylepigalantamine Glucuronide, periplasmatic
   H+ [periplasm] + O-Desmethylepigalantamine Glucuronide [periplasm] → H+ [cytosol] + O-Desmethylepigalantamine Glucuronide [cytosol]

806. beta-glucuronidase reaction product export O-Desmethylepigalantamine, periplasmatic
   O-Desmethylepigalantamine [cytosol] → O-Desmethylepigalantamine [periplasm]

807. O-Desmethylepigalantamine diffusion extracellular to periplasm
   O-Desmethylepigalantamine [extracellular space] ⇌ O-Desmethylepigalantamine [periplasm]

808. O-Desmethylgalantamine Glucuronide diffusion extracellular to periplasm
   O-Desmethylgalantamine Glucuronide [extracellular space] ⇌ O-Desmethylgalantamine Glucuronide [periplasm]

809. Glucuronate transport in via proton symport O-Desmethylgalantamine Glucuronide, periplasmatic
   H+ [periplasm] + O-Desmethylgalantamine Glucuronide [periplasm] → H+ [cytosol] + O-Desmethylgalantamine Glucuronide [cytosol]

810. beta-glucuronidase reaction product export O-Desmethylgalantamine, periplasmatic
   O-Desmethylgalantamine [cytosol] → O-Desmethylgalantamine [periplasm]

811. O-Desmethylgalantamine diffusion extracellular to periplasm
   O-Desmethylgalantamine [extracellular space] ⇌ O-Desmethylgalantamine [periplasm]

812. Etravarine Monohydroxylated Glucuronide (M7) diffusion extracellular to periplasm
   Etravarine Monohydroxylated Glucuronide (M7) [extracellular space] ⇌ Etravarine Monohydroxylated Glucuronide (M7) [periplasm]

813. Glucuronate transport in via proton symport Etravarine Monohydroxylated Glucuronide (M7), periplasmatic
   H+ [periplasm] + Etravarine Monohydroxylated Glucuronide (M7) [periplasm] → H+ [cytosol] + Etravarine Monohydroxylated Glucuronide (M7) [cytosol]

814. beta-glucuronidase reaction product export Etravarine Monohydroxylated (M1  M2  M3), periplasmatic
   Etravarine Monohydroxylated (M1, M2, M3) [cytosol] → Etravarine Monohydroxylated (M1, M2, M3) [periplasm]

815. Etravarine Monohydroxylated (M1, M2, M3) diffusion extracellular to periplasm
   Etravarine Monohydroxylated (M1, M2, M3) [extracellular space] ⇌ Etravarine Monohydroxylated (M1, M2, M3) [periplasm]

816. Phenobarbital O-Glucuronide diffusion extracellular to periplasm
   Phenobarbital O-Glucuronide [extracellular space] ⇌ Phenobarbital O-Glucuronide [periplasm]

817. Glucuronate transport in via proton symport Phenobarbital O-Glucuronide, periplasmatic
   H+ [periplasm] + Phenobarbital O-Glucuronide [periplasm] → H+ [cytosol] + Phenobarbital O-Glucuronide [cytosol]

818. beta-glucuronidase reaction product export P-Hydroxyphenobarbital, periplasmatic
   P-Hydroxyphenobarbital [cytosol] → P-Hydroxyphenobarbital [periplasm]

819. P-Hydroxyphenobarbital diffusion extracellular to periplasm
   P-Hydroxyphenobarbital [extracellular space] ⇌ P-Hydroxyphenobarbital [periplasm]

820. Oxalate secretion by diffusion, periplasmatic
   oxalate(2-) [cytosol] → oxalate(2-) [periplasm]

821. oxalate(2-) diffusion extracellular to periplasm
   oxalate(2-) [extracellular space] ⇌ oxalate(2-) [periplasm]

822. phenylacetate diffusion extracellular to periplasm
   phenylacetate [extracellular space] ⇌ phenylacetate [periplasm]

823. phenylacetate transport in via proton symporter, periplasmatic
   H+ [periplasm] + phenylacetate [periplasm] ⇌ H+ [cytosol] + phenylacetate [cytosol]

824. Lead diffusion extracellular to periplasm
   Lead [extracellular space] ⇌ Lead [periplasm]

825. Lead (Pb+2) ABC transporter, periplasmatic
   ATP [cytosol] + H2O [cytosol] + Lead [cytosol] → ADP [cytosol] + H+ [cytosol] + Lead [periplasm] + phosphate [cytosol]

826. p-Cresol diffusion extracellular to periplasm
   p-Cresol [extracellular space] ⇌ p-Cresol [periplasm]

827. p-cresol transport via proton symport, periplasmatic
   H+ [periplasm] + p-Cresol [periplasm] ⇌ H+ [cytosol] + p-Cresol [cytosol]

828. Protoheme diffusion extracellular to periplasm
   Protoheme [extracellular space] ⇌ Protoheme [periplasm]

829. Heme transport via ABC system, periplasmatic
   ATP [cytosol] + H2O [cytosol] + Protoheme [periplasm] → ADP [cytosol] + H+ [cytosol] + Protoheme [cytosol] + phosphate [cytosol]

830. L-phenylalanine diffusion extracellular to periplasm
   L-phenylalanine [extracellular space] ⇌ L-phenylalanine [periplasm]

831. L-phenylalanine transport via proton symport, periplasmatic
   H+ [periplasm] + L-phenylalanine [periplasm] → H+ [cytosol] + L-phenylalanine [cytosol]

832. Transport of L-Phenylalanine  via Diffusion, periplasmatic
   L-phenylalanine [periplasm] ⇌ L-phenylalanine [cytosol]

833. 3-(3-Hydroxyphenyl)Propionate Glucuronide diffusion extracellular to periplasm
   3-(3-Hydroxyphenyl)Propionate Glucuronide [extracellular space] ⇌ 3-(3-Hydroxyphenyl)Propionate Glucuronide [periplasm]

834. Glucuronate transport in via proton symport 3-(3-Hydroxyphenyl)Propionate Glucuronide, periplasmatic
   H+ [periplasm] + 3-(3-Hydroxyphenyl)Propionate Glucuronide [periplasm] → H+ [cytosol] + 3-(3-Hydroxyphenyl)Propionate Glucuronide [cytosol]

835. beta-glucuronidase reaction product export 3-(3-hydroxyphenyl)propionate, periplasmatic
   p-hydroxyphenylpropionic acid [cytosol] → p-hydroxyphenylpropionic acid [periplasm]

836. p-hydroxyphenylpropionic acid diffusion extracellular to periplasm
   p-hydroxyphenylpropionic acid [extracellular space] ⇌ p-hydroxyphenylpropionic acid [periplasm]

837. Phenacetin Glucuronide diffusion extracellular to periplasm
   Phenacetin Glucuronide [extracellular space] ⇌ Phenacetin Glucuronide [periplasm]

838. Glucuronate transport in via proton symport Phenacetin Glucuronide, periplasmatic
   H+ [periplasm] + Phenacetin Glucuronide [periplasm] → H+ [cytosol] + Phenacetin Glucuronide [cytosol]

839. Pimelate diffusion extracellular to periplasm
   Pimelate [extracellular space] ⇌ Pimelate [periplasm]

840. pimelate transport via diffusion, reversible, periplasmatic
   Pimelate [periplasm] ⇌ Pimelate [cytosol]

841. phosphate transport via ABC system, periplasmatic
   ATP [cytosol] + H2O [cytosol] + phosphate [periplasm] → ADP [cytosol] + H+ [cytosol] + 2 phosphate [cytosol]

842. PIt6b irreversible, periplasmatic
   H+ [periplasm] + phosphate [periplasm] → H+ [cytosol] + phosphate [cytosol]

843. PIt7ir, periplasmatic
   3 Sodium [periplasm] + phosphate [periplasm] → 3 Sodium [cytosol] + phosphate [cytosol]

844. hydrogenphosphate diffusion extracellular to periplasm
   phosphate [extracellular space] ⇌ phosphate [periplasm]

845. (R)-Pantothenate diffusion extracellular to periplasm
   (R)-Pantothenate [extracellular space] ⇌ (R)-Pantothenate [periplasm]

846. Pantothenate sodium symporter, periplasmatic
   Sodium [periplasm] + (R)-Pantothenate [periplasm] → Sodium [cytosol] + (R)-Pantothenate [cytosol]

847. Propionate transport via proton symport reversible, periplasmatic
   H+ [cytosol] + Propionate [cytosol] ⇌ H+ [periplasm] + Propionate [periplasm]

848. propionate diffusion extracellular to periplasm
   Propionate [extracellular space] ⇌ Propionate [periplasm]

849. Diphosphate exporter, periplasmatic
   Diphosphate [cytosol] → Diphosphate [periplasm]

850. Diphosphate diffusion extracellular to periplasm
   Diphosphate [extracellular space] ⇌ Diphosphate [periplasm]

851. Phenylpropanoate diffusion extracellular to periplasm
   Phenylpropanoate [extracellular space] ⇌ Phenylpropanoate [periplasm]

852. 3-phenylpropionate transport via proton symport, reversible, periplasmatic
   H+ [periplasm] + Phenylpropanoate [periplasm] ⇌ H+ [cytosol] + Phenylpropanoate [cytosol]

853. Probenecid Acyl Beta-D-Glucuronide diffusion extracellular to periplasm
   Probenecid Acyl Beta-D-Glucuronide [extracellular space] ⇌ Probenecid Acyl Beta-D-Glucuronide [periplasm]

854. Glucuronate transport in via proton symport Probenecid Acyl Beta-D-Glucuronide, periplasmatic
   H+ [periplasm] + Probenecid Acyl Beta-D-Glucuronide [periplasm] → H+ [cytosol] + Probenecid Acyl Beta-D-Glucuronide [cytosol]

855. beta-glucuronidase reaction product export Probenecid, periplasmatic
   Probenecid [cytosol] → Probenecid [periplasm]

856. Probenecid diffusion extracellular to periplasm
   Probenecid [extracellular space] ⇌ Probenecid [periplasm]

857. Prontosil Glucuronide diffusion extracellular to periplasm
   Prontosil Glucuronide [extracellular space] ⇌ Prontosil Glucuronide [periplasm]

858. Glucuronate transport in via proton symport Prontosil Glucuronide, periplasmatic
   H+ [periplasm] + Prontosil Glucuronide [periplasm] → H+ [cytosol] + Prontosil Glucuronide [cytosol]

859. beta-glucuronidase reaction product export Prontosil, periplasmatic
   Prontosil [cytosol] → Prontosil [periplasm]

860. Prontosil diffusion extracellular to periplasm
   Prontosil [extracellular space] ⇌ Prontosil [periplasm]

861. Propranolol Glucuronide diffusion extracellular to periplasm
   Propranolol Glucuronide [extracellular space] ⇌ Propranolol Glucuronide [periplasm]

862. Glucuronate transport in via proton symport Propranolol Glucuronide, periplasmatic
   H+ [periplasm] + Propranolol Glucuronide [periplasm] → H+ [cytosol] + Propranolol Glucuronide [cytosol]

863. beta-glucuronidase reaction product export Propranolol, periplasmatic
   Propranolol [cytosol] → Propranolol [periplasm]

864. Propranolol diffusion extracellular to periplasm
   Propranolol [extracellular space] ⇌ Propranolol [periplasm]

865. L-proline diffusion extracellular to periplasm
   L-proline [extracellular space] ⇌ L-proline [periplasm]

866. Transport of Proline via Pat4, periplasmatic
   L-proline [periplasm] ⇌ L-proline [cytosol]

867. L-proline transport via ABC system, periplasmatic
   ATP [cytosol] + H2O [cytosol] + L-proline [periplasm] → ADP [cytosol] + H+ [cytosol] + phosphate [cytosol] + L-proline [cytosol]

868. L proline transport in via proton symport, periplasmatic
   H+ [periplasm] + L-proline [periplasm] → H+ [cytosol] + L-proline [cytosol]

869. Na+/Proline-L Symporter, periplasmatic
   Sodium [periplasm] + L-proline [periplasm] → Sodium [cytosol] + L-proline [cytosol]

870. Paroxetine Mii Glucuronide diffusion extracellular to periplasm
   Paroxetine Mii Glucuronide [extracellular space] ⇌ Paroxetine Mii Glucuronide [periplasm]

871. Glucuronate transport in via proton symport Paroxetine Mii Glucuronide, periplasmatic
   H+ [periplasm] + Paroxetine Mii Glucuronide [periplasm] → H+ [cytosol] + Paroxetine Mii Glucuronide [cytosol]

872. beta-glucuronidase reaction product export Paroxetine Mii, periplasmatic
   Paroxetine Mii [cytosol] → Paroxetine Mii [periplasm]

873. Paroxetine Mii diffusion extracellular to periplasm
   Paroxetine Mii [extracellular space] ⇌ Paroxetine Mii [periplasm]

874. Paroxetine Mi Glucuronide diffusion extracellular to periplasm
   Paroxetine Mi Glucuronide [extracellular space] ⇌ Paroxetine Mi Glucuronide [periplasm]

875. Glucuronate transport in via proton symport Paroxetine Mi Glucuronide, periplasmatic
   H+ [periplasm] + Paroxetine Mi Glucuronide [periplasm] → H+ [cytosol] + Paroxetine Mi Glucuronide [cytosol]

876. beta-glucuronidase reaction product export Paroxetine Mi, periplasmatic
   Paroxetine Mi [cytosol] → Paroxetine Mi [periplasm]

877. Paroxetine Mi diffusion extracellular to periplasm
   Paroxetine Mi [extracellular space] ⇌ Paroxetine Mi [periplasm]

878. pitavastatin-glucuronide diffusion extracellular to periplasm
   pitavastatin-glucuronide [extracellular space] ⇌ pitavastatin-glucuronide [periplasm]

879. Glucuronate transport in via proton symport pitavastatin-glucuronide, periplasmatic
   H+ [periplasm] + pitavastatin-glucuronide [periplasm] → H+ [cytosol] + pitavastatin-glucuronide [cytosol]

880. beta-glucuronidase reaction product export pitavastatin, periplasmatic
   pitavastatin [cytosol] → pitavastatin [periplasm]

881. pitavastatin diffusion extracellular to periplasm
   pitavastatin [extracellular space] ⇌ pitavastatin [periplasm]

882. pravastatin glucuronide diffusion extracellular to periplasm
   pravastatin glucuronide [extracellular space] ⇌ pravastatin glucuronide [periplasm]

883. Glucuronate transport in via proton symport pravastatin glucuronide, periplasmatic
   H+ [periplasm] + pravastatin glucuronide [periplasm] → H+ [cytosol] + pravastatin glucuronide [cytosol]

884. beta-glucuronidase reaction product export pravastatin, periplasmatic
   pravastatin [cytosol] → pravastatin [periplasm]

885. pravastatin diffusion extracellular to periplasm
   pravastatin [extracellular space] ⇌ pravastatin [periplasm]

886. Pyridoxamine diffusion extracellular to periplasm
   Pyridoxamine [extracellular space] ⇌ Pyridoxamine [periplasm]

887. Pyridoxamine transport via ECF transporter, periplasmatic
   ATP [cytosol] + H2O [cytosol] + Pyridoxamine [periplasm] → ADP [cytosol] + H+ [cytosol] + phosphate [cytosol] + Pyridoxamine [cytosol]

888. Pyridoxine diffusion extracellular to periplasm
   Pyridoxine [extracellular space] ⇌ Pyridoxine [periplasm]

889. Pyridoxine transport via ECF transporter, periplasmatic
   ATP [cytosol] + H2O [cytosol] + Pyridoxine [periplasm] → ADP [cytosol] + H+ [cytosol] + phosphate [cytosol] + Pyridoxine [cytosol]

890. Pyridoxal diffusion extracellular to periplasm
   Pyridoxal [extracellular space] ⇌ Pyridoxal [periplasm]

891. Pyridoxal transport via ECF transporter, periplasmatic
   ATP [cytosol] + H2O [cytosol] + Pyridoxal [periplasm] → ADP [cytosol] + H+ [cytosol] + phosphate [cytosol] + Pyridoxal [cytosol]

892. Lactam N-Glucuronide Of R406 diffusion extracellular to periplasm
   Lactam N-Glucuronide Of R406 [extracellular space] ⇌ Lactam N-Glucuronide Of R406 [periplasm]

893. Glucuronate transport in via proton symport Lactam N-Glucuronide Of R406, periplasmatic
   H+ [periplasm] + Lactam N-Glucuronide Of R406 [periplasm] → H+ [cytosol] + Lactam N-Glucuronide Of R406 [cytosol]

894. beta-glucuronidase reaction product export R406, periplasmatic
   R406 [cytosol] → R406 [periplasm]

895. R406 diffusion extracellular to periplasm
   R406 [extracellular space] ⇌ R406 [periplasm]

896. Glucuronide R529 diffusion extracellular to periplasm
   Glucuronide R529 [extracellular space] ⇌ Glucuronide R529 [periplasm]

897. Glucuronate transport in via proton symport Glucuronide R529, periplasmatic
   H+ [periplasm] + Glucuronide R529 [periplasm] → H+ [cytosol] + Glucuronide R529 [cytosol]

898. beta-glucuronidase reaction product export R529, periplasmatic
   R529 [cytosol] → R529 [periplasm]

899. R529 diffusion extracellular to periplasm
   R529 [extracellular space] ⇌ R529 [periplasm]

900. R788 (Fostamatinib) diffusion extracellular to periplasm
   R788 (Fostamatinib) [extracellular space] ⇌ R788 (Fostamatinib) [periplasm]

901. regorafenib-N-?î?Ö-glucuronide diffusion extracellular to periplasm
   regorafenib-N-ß-glucuronide [extracellular space] ⇌ regorafenib-N-ß-glucuronide [periplasm]

902. Glucuronate transport in via proton symport regorafenib-glucuronide, periplasmatic
   H+ [periplasm] + regorafenib-N-ß-glucuronide [periplasm] → H+ [cytosol] + regorafenib-N-ß-glucuronide [cytosol]

903. beta-glucuronidase reaction product export regorafenib, periplasmatic
   Regorafenib [cytosol] → Regorafenib [periplasm]

904. Regorafenib diffusion extracellular to periplasm
   Regorafenib [extracellular space] ⇌ Regorafenib [periplasm]

905. Repaglinide Acyl-Beta-D-Glucuronide diffusion extracellular to periplasm
   Repaglinide Acyl-Beta-D-Glucuronide [extracellular space] ⇌ Repaglinide Acyl-Beta-D-Glucuronide [periplasm]

906. Glucuronate transport in via proton symport Repaglinide Acyl-Beta-D-Glucuronide, periplasmatic
   H+ [periplasm] + Repaglinide Acyl-Beta-D-Glucuronide [periplasm] → H+ [cytosol] + Repaglinide Acyl-Beta-D-Glucuronide [cytosol]

907. beta-glucuronidase reaction product export Repaglinide, periplasmatic
   Repaglinide [cytosol] → Repaglinide [periplasm]

908. Repaglinide diffusion extracellular to periplasm
   Repaglinide [extracellular space] ⇌ Repaglinide [periplasm]

909. Riboflavin diffusion extracellular to periplasm
   Riboflavin [extracellular space] ⇌ Riboflavin [periplasm]

910. riboflavin transport in via proton symport reversible, periplasmatic
   H+ [periplasm] + Riboflavin [periplasm] ⇌ H+ [cytosol] + Riboflavin [cytosol]

911. D-ribose diffusion extracellular to periplasm
   D-ribose [extracellular space] ⇌ D-ribose [periplasm]

912. D-ribose transport via ABC system, periplasmatic, EC 3.6.3.17
   ATP [cytosol] + H2O [cytosol] + D-ribose [periplasm] → ADP [cytosol] + H+ [cytosol] + phosphate [cytosol] + D-ribose [cytosol]

913. D-ribose transport out via ABC system, periplasmatic
   ATP [cytosol] + H2O [cytosol] + D-ribose [cytosol] → ADP [cytosol] + H+ [cytosol] + phosphate [cytosol] + D-ribose [periplasm]

914. L-Rhamnose diffusion extracellular to periplasm
   L-Rhamnose [extracellular space] ⇌ L-Rhamnose [periplasm]

915. L-rhamnose transport via proton symport, periplasmatic
   H+ [periplasm] + L-Rhamnose [periplasm] ⇌ H+ [cytosol] + L-Rhamnose [cytosol]

916. SKF 104557 Carbamyl Glucuronide diffusion extracellular to periplasm
   SKF 104557 Carbamyl Glucuronide [extracellular space] ⇌ SKF 104557 Carbamyl Glucuronide [periplasm]

917. Glucuronate transport in via proton symport SKF 104557 Carbamyl Glucuronide, periplasmatic
   H+ [periplasm] + SKF 104557 Carbamyl Glucuronide [periplasm] → H+ [cytosol] + SKF 104557 Carbamyl Glucuronide [cytosol]

918. beta-glucuronidase reaction product export SKF 104557  (N-Despropyl Ropinirole), periplasmatic
   SKF 104557 (N-Despropyl Ropinirole) [cytosol] → SKF 104557 (N-Despropyl Ropinirole) [periplasm]

919. SKF 104557  (N-Despropyl Ropinirole) diffusion extracellular to periplasm
   SKF 104557 (N-Despropyl Ropinirole) [extracellular space] ⇌ SKF 104557 (N-Despropyl Ropinirole) [periplasm]